Sesquiterpenoid and triterpenoid biosynthesis in Bacillus halodurans (strain ATCC BAA-125 / DSM 18197 / FERM 7344 / JCM 9153 / C-125)
Subsystem of Path2Models BMID000000140365, a genome-scale metabolic model of Bacillus halodurans (strain ATCC BAA-125 / DSM 18197 / FERM 7344 / JCM 9153 / C-125). It holds 1 reaction.
The model assigns no subsystems; reactions are grouped by the KEGG pathway of their KEGG reaction, so a group may be only a fragment of its pathway. Arrows are two-way because the pipeline did not curate directions.

reaction | equation | compartment | EC | gene rule | PMID
2-trans,6-trans-farnesol:NADP+ 1-oxidoreductase | H(+) + (2E,6E)-farnesal + NADPH <=> (2E,6E)-farnesol + NADP(+) | intracellular | 1.1.1.216 | - | -